NT5021 (franciscozorrilla/melanie_screen_GEMs): Pentose and glucuronate interconversions
Organism: an organism or community that the file does not name
3 reactions and 1 gene.
The model file names no subsystems; reactions are grouped by the subsystem or pathway that their identifiers have in BiGG, VMH, KEGG or MetaCyc, so a group may be only a fragment of its pathway.

reaction | equation | compartment | EC | gene rule | PMID
Ribitol transport in via proton symporter | H+ [extracellular space] + Ribitol [extracellular space] => H+ [cytosol] + Ribitol [cytosol] | several | - | - | -
Ribitol dehydrogenase | NAD+ + Ribitol <=> H+ + NADH + D-Ribulose | cytosol | 1.1.1.56 | NZ_AP021898_1_412 | -
RBK Dr | ATP + D-Ribulose => ADP + H+ + D-Ribulose 5-phosphate | cytosol | 2.7.1.16, 2.7.1.47 | - | -